One subsystem of 2702.331 (emmamglass/bacterialvaginosis_interactions), a genome-scale metabolic model of Gardnerella vaginalis: 14 reactions and 9 genes.
The model file names no subsystems; reactions are grouped by the subsystem or pathway that their identifiers have in BiGG, VMH, KEGG or MetaCyc, so a group may be only a fragment of its pathway.
Identifiers like lpil:LIP_0154 are KEGG genes, often of other species, which seem to stand in for this genome's matching genes.

1. 5-Formyltetrahydrofolate Cyclo-Ligase, EC 6.3.3.2
   5-Formyltetrahydrofolate + ATP => 5-10-Methenyltetrahydrofolate + ADP + Phosphate  (cytosol)
   Genes: lpil:LIP_0154

2. Methenyltetrahydrofolate Cyclohydrolase, EC 3.5.4.9
   H+ + 10-Formyltetrahydrofolate <=> H2O + 5-10-Methenyltetrahydrofolate  (cytosol)
   Genes: gvg:HMPREF0421_20985

3. Methylenetetrahydrofolate Dehydrogenase (Nadp+), EC 1.5.1.5
   NADPH + 5-10-Methenyltetrahydrofolate <=> 5-10-Methylenetetrahydrofolate + NADP  (cytosol)
   Genes: gvg:HMPREF0421_20985

4. 5-Methyltetrahydrofolate:Nad+ Oxidoreductase, EC 1.5.1.20
   NADH + H+ + 5-10-Methylenetetrahydrofolate <=> NAD + 5-Methyltetrahydrofolate  (cytosol)
   Genes: gvh:HMPREF9231_0818

5. 5,10-methylenetetrahydrofolate reductase (FADH)-(NADP), EC 1.5.1.20
   NADPH + H+ + 5-10-Methylenetetrahydrofolate <=> NADP + 5-Methyltetrahydrofolate  (cytosol)
   Genes: gvh:HMPREF9231_0818

6. N2-Formyl-N1-(5-phospho-D-ribosyl)glycinamide formyltransferase, EC 2.1.2.2
   2 H+ + Tetrahydrofolate + N-Formyl-GAR <=> H2O + 5-10-Methenyltetrahydrofolate + GAR  (cytosol)
   Genes: gvh:HMPREF9231_0696

7. 10-Formyltetrahydrofolate:L-methionyl-tRNA N-formyltransferase, EC 2.1.2.9
   L-Methionyl-tRNA + 10-Formyltetrahydrofolate <=> N-Formylmethionyl-tRNA + H+ + Tetrahydrofolate  (cytosol)
   Genes: thep:DYI95_004580 or tmr:Tmar_0918 or gvg:HMPREF0421_20794

8. 5,6,7,8-Tetrahydrofolate:Nadp+ Oxidoreductase, EC 1.5.1.3
   Folate + 2 NADPH + 2 H+ <=> 2 NADP + Tetrahydrofolate  (cytosol)
   Genes: gvg:HMPREF0421_20548

9. 5,6,7,8-tetrahydrofolate:NADP+ oxidoreductase, EC 1.5.1.3
   NADP + Tetrahydrofolate <=> NADPH + H+ + Dihydrofolate  (cytosol)
   Genes: gvg:HMPREF0421_20548

10. Dihydrofolate:NAD+ oxidoreductase, EC 1.5.1.3
   Dihydrofolate + NAD <=> NADH + H+ + Folate  (cytosol)
   Genes: gvg:HMPREF0421_20548

11. 5,6,7,8-Tetrahydrofolate:NAD+ oxidoreductase, EC 1.5.1.3
   2 NAD + Tetrahydrofolate <=> 2 NADH + 2 H+ + Folate  (cytosol)
   Genes: gvg:HMPREF0421_20548

12. Dihydrofolate:NADP+ oxidoreductase, EC 1.5.1.3
   NADP + Dihydrofolate <=> NADPH + H+ + Folate  (cytosol)
   Genes: gvg:HMPREF0421_20548

13. 5,6,7,8-Tetrahydrofolate:NAD+ oxidoreductase, EC 1.5.1.3
   NADH + H+ + Dihydrofolate <=> NAD + Tetrahydrofolate  (cytosol)
   Genes: gvg:HMPREF0421_20548

14. Formate--Tetrahydrofolate Ligase, EC 6.3.4.3
   ATP + Formate + Tetrahydrofolate <=> ADP + Phosphate + 10-Formyltetrahydrofolate  (cytosol)
   Genes: gvg:HMPREF0421_20275

Genes: thep:DYI95_004580, tmr:Tmar_0918, gvg:HMPREF0421_20794, lpil:LIP_0154, gvg:HMPREF0421_20548, gvg:HMPREF0421_20985, gvh:HMPREF9231_0696, gvg:HMPREF0421_20275, gvh:HMPREF9231_0818

Subsystem: One carbon pool by folate